One subsystem of R_gnavus (DriesClose/Validation-PaRMMoSaHN), a genome-scale metabolic model of an organism or community that the file does not name: 7 reactions and 2 genes.

1. L-Aspartate:2-oxoglutarate aminotransferase, EC 2.6.1.1
   2-Oxoglutarate + L-Aspartate <-> L-Glutamate + Oxaloacetate  (cytosol)
   Genes: BPNJPA_14310
   KEGG R00355; MetaNetX MNXR96079

2. L-Phenylalanine:2-oxoglutarate aminotransferase, EC 2.6.1.1, 2.6.1.57, 2.6.1.27
   2-Oxoglutarate + L-Phenylalanine <-> L-Glutamate + Phenylpyruvate  (cytosol)
   Genes: BPNJPA_09290 or BPNJPA_14310
   MetaNetX MNXR102631

3. L-Tyrosine:2-oxoglutarate aminotransferase, EC 2.6.1.1
   2-Oxoglutarate + L-Tyrosine <-> L-Glutamate + p-hydroxyphenylpyruvate  (cytosol)
   Genes: BPNJPA_09290 or BPNJPA_14310
   KEGG R00734; MetaNetX MNXR105000

4. L-Cysteine:2-oxoglutarate aminotransferase, EC 2.6.1.1
   2-Oxoglutarate + L-Cysteine <-> L-Glutamate + Mercaptopyruvate  (cytosol)
   Genes: BPNJPA_14310
   KEGG R00895, R00896; MetaNetX MNXR96990

5. L-Cysteate:2-oxoglutarate aminotransferase, EC 2.6.1.1
   2-Oxoglutarate + L-Cysteate <-> L-Glutamate + 3-Sulfopyruvate  (cytosol)
   Genes: BPNJPA_14310
   KEGG R02433; MetaNetX MNXR95161

6. 3-Sulfino-L-alanine:2-oxoglutarate aminotransferase, EC 2.6.1.1
   2-Oxoglutarate + 3-Sulfinoalanine <-> L-Glutamate + 3-Sulfinopyruvate  (cytosol)
   Genes: BPNJPA_14310
   KEGG R02619; MetaNetX MNXR107620

7. L-erythro-4-Hydroxyglutamate:2-oxoglutarate aminotransferase, EC 2.6.1.1
   2-Oxoglutarate + (2S,4R)-2-amino-4-hydroxypentanedioate <-> L-Glutamate + (2R)-2-hydroxy-4-oxopentanedioate  (cytosol)
   Genes: BPNJPA_14310

Subsystem: TCA cycle VIII (Chlamydia)